Reactions with no subsystem in [Clostridium] sp. CAG:417 (metagenomic species pangenome msp_0779) (part 1 of 2)
Subsystem of Gut microbiome atlas model msp_0779, a genome-scale metabolic model of [Clostridium] sp. CAG:417 (metagenomic species pangenome msp_0779). It holds 281 reactions.

reaction | equation | compartment | EC | gene rule | PMID
Raffinose:raffinose alpha-D-galactosyltransferase | 2 Melitose <=> Sucrose + 1F-alpha-D-Galactosylraffinose | cytosol | 2.4.1.166 | - | -
Triphosphate phosphohydrolase | Phosphate + PPi => H2O + Triphosphate | cytosol | 3.6.1.25, 3.6.1.1 | - | -
adenylate kinase (Inorganic triphosphate) | AMP + H+ + Triphosphate <=> ADP + PPi | cytosol | 2.7.4.3 | - | -
Adenosine 3',5'-bisphosphate 3'(2')-phosphohydrolase | H2O + Adenosine 3-5-bisphosphate => Phosphate + AMP + H+ | cytosol | 3.1.3.7 | - | -
D-Glucose-6-phosphate ketol-isomerase | D-glucose-6-phosphate <=> D-fructose-6-phosphate | cytosol | 5.3.1.9 | - | -
Glycerophosphodiester glycerophosphohydrolase | H2O + Glycerophosphodiester => Alcohol + Glycerol-3-phosphate | cytosol | 3.1.4.46 | - | -
Phosphatidylglycerol synthase (n-C12:0) | Glycerol-3-phosphate + CDP-1,2-didodecanoylglycerol <=> CMP + Phosphatidylglycerophosphate didodecanoyl | cytosol | 2.7.8.5 | - | -
Phosphatidylglycerol synthase (n-C14:0) | Glycerol-3-phosphate + CDP-1,2-ditetradecanoylglycerol <=> CMP + Phosphatidylglycerophosphate ditetradecanoyl | cytosol | 2.7.8.5 | - | -
Phosphatidylglycerol synthase (n-C14:1) | Glycerol-3-phosphate + CDP-1,2-ditetradec-7-enoylglycerol <=> CMP + Phosphatidylglycerophosphate ditetradec-7-enoyl | cytosol | 2.7.8.5 | - | -
Phosphatidylglycerol synthase (n-C16:0) | Glycerol-3-phosphate + CDP-1,2-dihexadecanoylglycerol => CMP + Phosphatidylglycerophosphate dihexadecanoyl | cytosol | 2.7.8.5 | - | -
Phosphatidylglycerol synthase (n-C16:1) | Glycerol-3-phosphate + CDP-1,2-dihexadec-9-enoylglycerol <=> CMP + Phosphatidylglycerophosphate dihexadec-9-enoyl | cytosol | 2.7.8.5 | - | -
Phosphatidylglycerol synthase (n-C18:0) | Glycerol-3-phosphate + CDP-1,2-dioctadecanoylglycerol <=> CMP + Phosphatidylglycerophosphate dioctadecanoyl | cytosol | 2.7.8.5 | - | -
Phosphatidylglycerol synthase (n-C18:1) | Glycerol-3-phosphate + CDP-1,2-dioctadec-11-enoylglycerol <=> CMP + Phosphatidylglycerophosphate dioctadec-11-enoyl | cytosol | 2.7.8.5 | - | -
isoheptadecanoyl-CDPdiacylglycerol:sn-glycerol-3-phosphate 3-phosphatidyltransferase | Glycerol-3-phosphate + CDP-1,2-diisoheptadecanoylglycerol => CMP + Diisoheptadecanoylphosphatidylglycerophosphate | cytosol | 2.7.8.5 | - | -
anteisoheptadecanoyl-CDPdiacylglycerol:sn-glycerol-3-phosphate 3-phosphatidyltransferase | Glycerol-3-phosphate + CDP-1,2-dianteisoheptadecanoylglycerol => CMP + Dianteisoheptadecanoylphosphatidylglycerophosphate | cytosol | 2.7.8.5 | - | -
isotetradecanoyl-CDPdiacylglycerol:sn-glycerol-3-phosphate 3-phosphatidyltransferase | Glycerol-3-phosphate + CDP-1,2-diisotetradecanoylglycerol => CMP + Diisotetradecanoylphosphatidylglycerophosphate | cytosol | 2.7.8.5 | - | -
isopentadecanoyl-CDPdiacylglycerol:sn-glycerol-3-phosphate 3-phosphatidyltransferase | Glycerol-3-phosphate + CDP-1,2-diisopentadecanoylglycerol => CMP + Diisopentadecanoylphosphatidylglycerophosphate | cytosol | 2.7.8.5 | - | -
anteisopentadecanoyl-CDPdiacylglycerol:sn-glycerol-3-phosphate 3-phosphatidyltransferase | Glycerol-3-phosphate + CDP-1,2-dianteisopentadecanoylglycerol => CMP + Dianteisopentadecanoylphosphatidylglycerophosphate | cytosol | 2.7.8.5 | - | -
isohexadecanoyl-CDPdiacylglycerol:sn-glycerol-3-phosphate 3-phosphatidyltransferase | Glycerol-3-phosphate + CDP-1,2-diisohexadecanoylglycerol => CMP + Diisohexadecanoylphosphatidylglycerophosphate | cytosol | 2.7.8.5 | - | -
Glycerone phosphate phosphohydrolase (alkaline optimum) | H2O + Glycerone-phosphate => Phosphate + H+ + Glycerone | cytosol | 3.1.3.1 | - | -
sn-Glycero-3-phospho-1-inositol glycerophosphohydrolase | H2O + sn-glycero-3-Phospho-1-inositol => Glycerol-3-phosphate + L-Inositol | cytosol | 3.1.4.44, 3.1.4.46 | - | -
Phenol sulfate sulfohydrolase | H2O + Arylsulfate => Sulfate + H+ + Phenol | cytosol | 3.1.6.1 | - | -
Biomass_Bacteria | 54.613 H2O + 59.98 ATP + 0.001787 NAD + 4.5e-05 NADH + 0.000335 NADPH + 0.000112 NADP + 0.000168 CoA + 0.01128 NH3 + 0.000223 FAD + 0.000223 Pyridoxal phosphate + 0.000223 S-Adenosyl-L-methionine + 0.000279 Acetyl-CoA + 0.2557 L-Glutamate + 0.000223 Heme + 0.003008 Mn2+ + 0.5953 Glycine + 0.003008 Zn2+ + 0.4991 L-Alanine + 0.2091 GTP + 0.3334 L-Lysine + 0.2342 L-Aspartate + 0.000223 GSH + 0.00376 Sulfate + 0.2874 L-Arginine + 0.1298 CTP + 0.2557 L-Glutamine + 0.2097 L-Serine + 0.000223 TPP + 0.003008 Cu2+ + 0.1493 L-Methionine + 0.1401 UTP + 0.004512 Ca2+ + 0.05523 L-Tryptophan + 0.18 L-Phenylalanine + 0.134 L-Tyrosine + 3.1e-05 Malonyl-CoA + 9.8e-05 Succinyl-CoA + 0.08899 L-Cysteine + 0.000223 Tetrahydrofolate + 0.004512 Cl- + 0.4378 L-Leucine + 0.02481 dATP + 0.03327 Putrescine + 0.0921 L-Histidine + 0.000223 5-10-Methylenetetrahydrofolate + 0.2148 L-Proline + 0.2342 L-Asparagine + 0.003008 Co2+ + 0.4119 L-Valine + 0.2465 L-Threonine + 0.000223 10-Formyltetrahydrofolate + 0.000223 Chorismate + 0.000223 Riboflavin + 0.02561 dGTP + 0.007519 Mg + 0.006744 Spermidine + 0.2823 L-Isoleucine + 0.000223 5-Methyltetrahydrofolate + 0.02561 dCTP + 0.02481 TTP + 0.000223 Siroheme + 5.5e-05 Bactoprenyl diphosphate + 0.006767 Fe2+ + 0.006767 fe3 + 0.001345 two linked disacharide tripeptide murein units (uncrosslinked, middle of chain) + 0.000605 two disacharide linked murein units, tripeptide crosslinked tetrapeptide (A2pm->D-ala) (middle of chain) + 0.005381 two linked disacharide tetrapeptide murein units (uncrosslinked, middle of chain) + 0.005448 two disacharide linked murein units, tetrapeptide corsslinked tetrapeptide (A2pm->D-ala) (middle of chain) + 0.000673 three disacharide linked murein units (tetrapeptide crosslinked tetrapeptide (A2pm->D-ala) & tetrapeptide corsslinked tetrapeptide (A2pm->D-ala)) (middle of chain) => 59.81 ADP + 58.8062 Phosphate + 0.7498 PPi + 59.81 H+ + Biomass | cytosol | - | - | -
Cystathionine L-homocysteine-lyase (deaminating) | H2O + Cystathionine <=> NH3 + Pyruvate + Homocysteine | cytosol | 4.4.1.8 | - | -
2-Acetolactate pyruvate-lyase (carboxylating) | TPP + ALCTT <=> Pyruvate + 2-Hydroxyethyl-ThPP | cytosol | 2.2.1.6 | - | -
rxn05938 | CoA + Pyruvate + Oxidizedferredoxin => CO2 + Acetyl-CoA + H+ + Reducedferredoxin | cytosol | 1.2.7.1 | - | -
Acetyl-CoA:maltose O-acetyltransferase | Acetyl-CoA + Maltose => CoA + Acetyl-maltose | cytosol | 2.3.1.79 | - | -
Acetyl-CoA:chloramphenicol O3-acetyltransferase | Acetyl-CoA + Chloramphenicol => CoA + Chloramphenicol 3-acetate | cytosol | 2.3.1.28 | - | -
D-glucose O-acetyltransferase | Acetyl-CoA + D-Glucose => CoA + 6-Acetyl-D-glucose | cytosol | 2.3.1.79 | - | -
Spermidine acetyltransferase (N8) | Acetyl-CoA + Spermidine => CoA + H+ + N8-Acetylspermidine | cytosol | 2.3.1.57 | - | -
Spermidine acetyltransferase (spermine) | 2 Acetyl-CoA + Spermine => 2 CoA + 2 H+ + N1,N12-Diacetylspermine | cytosol | 2.3.1.57 | - | -
2-oxobutanoate:ferredoxin 2-oxidoreductase (CoA-propionylating) | CoA + 2-Oxobutyrate + Oxidizedferredoxin <=> CO2 + H+ + Propionyl-CoA + Reducedferredoxin | cytosol | 1.2.7.1, 1.2.7.2 | - | -
3-(indol-3-yl)pyruvate:ferredoxin oxidoreductase | CO2 + H+ + S-2-(Indol-3-yl)acetyl-CoA + Reducedferredoxin => CoA + Indolepyruvate + Oxidizedferredoxin | cytosol | 1.2.7.8 | - | -
Phosphoenolpyruvate:protein-L-histidine N-pros-phosphotransferase | Pyruvate + H+ + Protein N-pros-phosphohistidine => Phosphoenolpyruvate + Protein histidine | cytosol | 2.7.3.9 | - | -
CTP:pyruvate O2-phosphotransferase | Phosphoenolpyruvate + CDP => Pyruvate + CTP | cytosol | 2.7.1.40 | - | -
PDH2 | CoA + Pyruvate + FMN + H+ => CO2 + Acetyl-CoA + FMNH2 | cytosol | 1.2.7.1 | - | -
TMDSf | 5-10-Methylenetetrahydrofolate + dUMP + FMNH2 <=> FMN + Tetrahydrofolate + dTMP | cytosol | 2.1.1.45 | - | -
rxn90004 | Pyruvate + dCTP <=> Phosphoenolpyruvate + dCDP | cytosol | 2.7.1.40 | - | -
UTP:pyruvate O2-phosphotransferase | UDP + Phosphoenolpyruvate => Pyruvate + UTP | cytosol | 2.7.1.40 | - | -
rxn90005 | Pyruvate + TTP <=> Phosphoenolpyruvate + dTDP | cytosol | 2.7.1.40 | - | -
ITP:pyruvate O2-phosphotransferase | Phosphoenolpyruvate + IDP => Pyruvate + ITP | cytosol | 2.7.1.40 | - | -
adentylate kinase (ITP) | AMP + ITP <=> ADP + IDP | cytosol | 2.7.4.3 | - | -
UDP-N-acetylglucosamine diphosphorylase | UTP + N-Acetyl-D-glucosamine1-phosphate <=> PPi + UDP-N-acetyl-D-galactosamine | cytosol | 2.7.7.23 | - | -
CDP-diacylglycerol synthetase (n-C12:0) | CTP + 1,2-didodecanoyl-sn-glycerol 3-phosphate <=> PPi + CDP-1,2-didodecanoylglycerol | cytosol | 2.7.7.41 | - | -
CDP-diacylglycerol synthetase (n-C14:0) | CTP + 1,2-ditetradecanoyl-sn-glycerol 3-phosphate <=> PPi + CDP-1,2-ditetradecanoylglycerol | cytosol | 2.7.7.41 | - | -
CDP-diacylglycerol synthetase (n-C14:1) | CTP + 1,2-ditetradec-7-enoyl-sn-glycerol 3-phosphate <=> PPi + CDP-1,2-ditetradec-7-enoylglycerol | cytosol | 2.7.7.41 | - | -
CDP-diacylglycerol synthetase (n-C16:0) | CTP + 1,2-dihexadecanoyl-sn-glycerol 3-phosphate <=> PPi + CDP-1,2-dihexadecanoylglycerol | cytosol | 2.7.7.41 | - | -
CDP-diacylglycerol synthetase (n-C16:1) | CTP + 1,2-dihexadec-9-enoyl-sn-glycerol 3-phosphate <=> PPi + CDP-1,2-dihexadec-9-enoylglycerol | cytosol | 2.7.7.41 | - | -
CDP-diacylglycerol synthetase (n-C18:0) | CTP + 1,2-dioctadecanoyl-sn-glycerol 3-phosphate <=> PPi + CDP-1,2-dioctadecanoylglycerol | cytosol | 2.7.7.41 | - | -
CDP-diacylglycerol synthetase (n-C18:1) | CTP + 1,2-dioctadec-11-enoyl-sn-glycerol 3-phosphate <=> PPi + CDP-1,2-dioctadec-11-enoylglycerol | cytosol | 2.7.7.41 | - | -
ribonucleoside-triphosphate reductase (CTP) (flavodoxin) | CTP + flavodoxin (reduced) <=> H2O + dCTP + flavodoxin (oxidized) | cytosol | - | - | -
flavodoxin reductase (NADPH) | NADPH + H+ + flavodoxin (oxidized) <=> NADP + flavodoxin (reduced) | cytosol | 1.18.1.2 | - | -
ribonucleoside-triphosphate reductase (ATP) (flavodoxin) | ATP + flavodoxin (reduced) <=> H2O + dATP + flavodoxin (oxidized) | cytosol | - | - | -
rxn90003 | H+ + dATP + 3-Phosphoglycerate <=> dADP + 1,3-Bisphospho-D-glycerate | cytosol | 2.7.2.3 | - | -
rxn90002 | H+ + 3-Phosphoglycerate + dGTP <=> 1,3-Bisphospho-D-glycerate + dGDP | cytosol | 2.7.2.3 | - | -
mevalonate kinase (ctp) | CTP + Mevalonic acid => CDP + 5-phosphomevalonate | cytosol | 2.7.1.36 | - | -
phosphopantothenate-cysteine ligase | CTP + L-Cysteine + 4-phosphopantothenate => Phosphate + H+ + CDP + (R)-4'-Phosphopantothenoyl-L-cysteine | cytosol | 6.3.2.5 | - | -
isoheptadecanoyl-phosphatidate cytidylyltransferase | CTP + 1,2-diisoheptadecanoyl-sn-glycerol 3-phosphate <=> PPi + CDP-1,2-diisoheptadecanoylglycerol | cytosol | 2.7.7.41 | - | -
anteisoheptadecanoyl-phosphatidate cytidylyltransferase | CTP + 1,2-dianteisoheptadecanoyl-sn-glycerol 3-phosphate <=> PPi + CDP-1,2-dianteisoheptadecanoylglycerol | cytosol | 2.7.7.41 | - | -
isotetradecanoyl-phosphatidate cytidylyltransferase | CTP + 1,2-diisotetradecanoyl-sn-glycerol 3-phosphate <=> PPi + CDP-1,2-diisotetradecanoylglycerol | cytosol | 2.7.7.41 | - | -
isopentadecanoyl-phosphatidate cytidylyltransferase | CTP + 1,2-diisopentadecanoyl-sn-glycerol 3-phosphate <=> PPi + CDP-1,2-diisopentadecanoylglycerol | cytosol | 2.7.7.41 | - | -
anteisopentadecanoyl-phosphatidate cytidylyltransferase | CTP + 1,2-dianteisopentadecanoyl-sn-glycerol 3-phosphate <=> PPi + CDP-1,2-dianteisopentadecanoylglycerol | cytosol | 2.7.7.41 | - | -
isohexadecanoyl-phosphatidate cytidylyltransferase | CTP + 1,2-diisohexadecanoyl-sn-glycerol 3-phosphate <=> PPi + CDP-1,2-diisohexadecanoylglycerol | cytosol | 2.7.7.41 | - | -
(S)-2-Aceto-2-hydroxybutanoate pyruvate-lyase (carboxylating) | 2-Oxobutyrate + 2-Hydroxyethyl-ThPP => TPP + 2-Aceto-2-hydroxybutanoate | cytosol | 2.2.1.6 | - | -
D-xylulose-5-phosphate:thiamin diphosphate | TPP + D-Xylulose5-phosphate <=> Glyceraldehyde3-phosphate + 2-(1,2-Dihydroxyethyl)-TPP | cytosol | 2.2.1.1, 2.2.1.3 | - | -
D-Sedoheptulose-7-phosphate:thiamin diphosphate | TPP + Sedoheptulose7-phosphate <=> ribose-5-phosphate + 2-(1,2-Dihydroxyethyl)-TPP | cytosol | 2.2.1.1 | - | -
S-(5-deoxy-D-ribos-5-yl)-L-homocysteine homocysteine-lyase | H2O + S-Ribosylhomocysteine => D-Ribose + Homocysteine | cytosol | 4.4.1.21 | - | -
N-D-ribosylpurine ribohydrolase | H2O + Nebularine <=> D-Ribose + Purine | cytosol | 3.2.2.1 | - | -
Purine nucleoside:orthophosphate ribosyltransferase | Phosphate + H+ + Nebularine <=> Purine + Ribose 1-phosphate | cytosol | 2.4.2.1 | - | -
Pyrimidine-nucleoside:orthophosphate alpha-D-ribosyltransferase | Phosphate + N-D-Ribosylpyrimidine <=> Pyrimidine + Ribose 1-phosphate | cytosol | 2.4.2.2 | - | -
Lactose 6-phosphate galactohydrolase | H2O + Lactose-6-phosphate => Phosphate + H+ + LACT | cytosol | 3.2.1.23 | - | -
Lactose galactohydrolase | H2O + LACT => D-Glucose + Galactose | cytosol | 3.2.1.108, 3.2.1.23 | - | -
Amylomaltase (maltohexaose) | Maltose + Maltohexaose <=> D-Glucose + Maltoheptaose | cytosol | 2.4.1.25 | - | -
Glucokinase | ATP + D-Glucose => ADP + beta-D-Glucose 6-phosphate | cytosol | 2.7.1.2 | - | -
Pyrimidine-5'-nucleotide phosphoribo(deoxyribo)hydrolase | H2O + Pyrimidine 5'-nucleotide => 3 H+ + ribose-5-phosphate + Pyrimidine | cytosol | 3.2.2.10 | - | -
N-D-Ribosylpyrimidine ribohydrolase | H2O + N-D-Ribosylpyrimidine => H+ + D-Ribose + Pyrimidine | cytosol | 3.2.2.8 | - | -
Hydorogen-peroxide:hydrogen-peroxide oxidoreductase | 3 O2 + 2 3-Hydroxyanthranilate => 3 H2O2 + Cinnavalininate | cytosol | 1.11.1.6 | - | -
(R)-10-Hydroxystearate 10-hydro-lyase | H2O + Oleate => (R)-10-Hydroxystearate | cytosol | 4.2.1.53 | - | -
D-O-Phosphoserine phosphohydrolase | H2O + D-O-Phosphoserine => Phosphate + H+ + D-Serine | cytosol | 3.1.3.3 | - | -
dTDPglucose 4-epimerase | dTDPglucose <=> dTDP-galactose | cytosol | 5.1.3.2 | - | -
3'-Ribonucleotide phosphohydrolase | H2O + 3'-Ribonucleotide => Phosphate + H+ + Ribonucleoside | cytosol | 3.1.3.6 | - | -
(2R,3S)-2,3-dimethylmalate hydro-lyase (dimethylmaleate-forming) | (2R,3S)-2,3-Dimethylmalate <=> H2O + Dimethylmaleic acid | cytosol | 4.2.1.85 | - | -
Aromatic-amino-acid:2-oxoglutarate aminotransferase | L-Glutamate + Aromatic oxo acid => 2-Oxoglutarate + 3 H+ + Aromatic amino acid | cytosol | 2.6.1.57 | - | -
Nucleoside-2',3'-cyclic-phosphate 3'-nucleotidohydrolase | H2O + 2',3'-Cyclic nucleotide => Nucleoside 3'-phosphate | cytosol | 3.1.4.16 | - | -
Galactosylglycerol galactohydrolase | H2O + Galactosylglycerol => Glycerol + Galactose | cytosol | 3.2.1.23 | - | -
(S,S)-Butane-2,3-diol:NAD+ oxidoreductase | NAD + (S,S)-2,3-Butanediol <=> NADH + H+ + (S)-Acetoin | cytosol | 1.1.1.76 | - | -
S-Adenosyl-L-methionine:uroporphyrin-III C-methyltransferase | 2 S-Adenosyl-L-methionine + 2 H+ + Uroporphyrin III <=> 2 S-Adenosyl-homocysteine + Sirohydrochlorin | cytosol | 2.1.1.107 | - | -
uroporphyrinogen methyltransferase | 2 S-Adenosyl-L-methionine + UroporphyrinogenIII <=> 2 S-Adenosyl-homocysteine + 4 H+ + Sirohydrochlorin | cytosol | 2.1.1.107 | - | -
sirohydrochlorin ferrochelatase | Fe2+ + Sirohydrochlorin <=> 2 H+ + Siroheme | cytosol | - | - | -
Digalactosylceramide galactohydrolase | H2O + Digalactosylceramide => Galactose + Cerebroside | cytosol | 3.2.1.22 | - | -
N-Acetylmuramoyl-Ala amidohydrolase | H2O + N-Acetylmuramoyl-Ala <=> L-Alanine + N-Acetyl-D-muramoate | cytosol | 3.5.1.28 | - | -
N-Acetylmuramoyl-Ala amidohydrolase | H2O + N-Acetylmuramoyl-Ala <=> L-Alanine + N-Acetylmuramate | cytosol | 3.5.1.28 | - | -
Trihexosylceramide N-acetylhexosaminohydrolase | H2O + Globoside => N-Acetyl-D-chondrosamine + Trihexosylceramide | cytosol | 3.2.1.52 | - | -
3-Phospho-D-erythronate hydro-lyase | 3-Phospho-D-erythronate <=> H2O + Phosphoenol-4-deoxy-3-tetrulosonate | cytosol | 4.2.1.11 | - | -
Glycoprotein-N-acetyl-D-glucosaminyl-phospho-D-mannose | H2O + Glycoprotein N-acetyl-D-glucosaminyl-phospho-D-mannose => N-Acetyl-D-glucosamine + Glycoprotein phospho-D-mannose | cytosol | 3.1.4.45 | - | -
rxn03282 | NAD + 5beta-Cholestane-3alpha,7alpha,26-triol <=> NADH + H+ + 3alpha,7alpha-Dihydroxy-5beta-cholestan-26-al | cytosol | 1.1.1.1 | - | -
Selenocystathionine Lysteine-lyase (deaminating) | H2O + Selenocystathionine <=> NH3 + 2-Oxobutyrate + Selenocysteine | cytosol | 4.4.1.1 | - | -
Gal-beta1->3GalNAc-beta1->4Gal-beta1->4Glc-beta1->1'Cer | H2O + GA1 => Galactose + GA2 | cytosol | 3.2.1.23 | - | -
beta-D-Galactosyl-1,4-beta-D-glucosylceramide | H2O + GA2 => N-Acetyl-D-chondrosamine + LacCer | cytosol | 3.2.1.52 | - | -
Acylneuraminyl hydrolase | H2O + GQ1 => Neu5Ac + GT1b | cytosol | 3.2.1.18 | - | -
rxn03467 | H2O + GT1b => Neu5Ac + GD1b | cytosol | 3.2.1.18 | - | -
rxn03548 | trans-3-Chloro-2-propene-1-ol => 2 H+ + 3-Chloroallyl aldehyde | cytosol | 1.1.1.1 | - | -
rxn03549 | cis-3-Chloro-2-propene-1-ol => 2 H+ + 3-Chloroallyl aldehyde | cytosol | 1.1.1.1 | - | -
trans-hexaprenyltranstransferase | Isopentenyldiphosphate + all-trans-Hexaprenyl diphosphate => PPi + all-trans-Heptaprenyl diphosphate | cytosol | 2.5.1.30 | - | -
rxn12008 | Isopentenyldiphosphate + all-trans-Heptaprenyl diphosphate => PPi + Farnesylfarnesylgeraniol | cytosol | 2.5.1.- | - | -
(E)-octaprenyl-diphosphate:isopentenyl-diphosphate | Isopentenyldiphosphate + Farnesylfarnesylgeraniol => PPi + Solanesyl diphosphate | cytosol | 2.5.1.11 | - | -
(E)-nonaprenyl-diphosphate:isopentenyl-diphosphatenonaprenyltranstransferase | Isopentenyldiphosphate + Solanesyl diphosphate => PPi + all trans Decaprenyl diphosphate | cytosol | 2.5.1.- | - | -
di-trans,poly-cis-decaprenyl-diphosphate:isopentenyl-diphosphate | Isopentenyldiphosphate + all trans Decaprenyl diphosphate => PPi + Bactoprenyl diphosphate | cytosol | 2.5.1.31 | - | -
murein polymerizing transglycosylase 2 (three linked units) | Undecaprenyl-diphospho-N-acetylmuramoyl--N-acetylglucosamine-L-ala-D-glu-meso-2-6-diaminopimeloyl-D-ala-D-ala + two linked disacharide pentapeptide murein units (uncrosslinked, middle of chain) <=> Bactoprenyl diphosphate + three linked disacharide pentapeptide murein units (uncrosslinked, middle of chain) | cytosol | - | - | -
murein crosslinking transpeptidase 1A:(A2pm->D-ala) (periplasm) | three linked disacharide pentapeptide murein units (uncrosslinked, middle of chain) <=> 2 D-Alanine + three disacharide linked murein units (pentapeptide crosslinked tetrapeptide (A2pm->D-ala) tetrapeptide corsslinked tetrapeptide (A2pm->D-ala)) (middle of chain) | cytosol | - | - | -
murein D,D-carboxypeptidase (murein5px4p) (periplasm) | H2O + two disacharide linked murein units, pentapeptide crosslinked tetrapeptide (A2pm->D-ala) (middle of chain) <=> D-Alanine + two disacharide linked murein units, tetrapeptide corsslinked tetrapeptide (A2pm->D-ala) (middle of chain) | cytosol | 3.4.16.4 | - | -
murein D,D-carboxypeptidase (murein5px4px4p) (periplasm) | H2O + three disacharide linked murein units (pentapeptide crosslinked tetrapeptide (A2pm->D-ala) tetrapeptide corsslinked tetrapeptide (A2pm->D-ala)) (middle of chain) <=> D-Alanine + three disacharide linked murein units (tetrapeptide crosslinked tetrapeptide (A2pm->D-ala) & tetrapeptide corsslinked tetrapeptide (A2pm->D-ala)) (middle of chain) | cytosol | 3.4.16.4 | - | -
murein D,D-carboxypeptidase (murein5p5p) (periplasm) | H2O + two linked disacharide pentapeptide murein units (uncrosslinked, middle of chain) <=> D-Alanine + two linked disacharide pentapeptide and tetrapeptide murein units (uncrosslinked, middle of chain) | cytosol | 3.4.16.4 | - | -
murein D,D-carboxypeptidase (murein5p4p) (periplasm) | H2O + two linked disacharide pentapeptide and tetrapeptide murein units (uncrosslinked, middle of chain) <=> D-Alanine + two linked disacharide tetrapeptide murein units (uncrosslinked, middle of chain) | cytosol | 3.4.16.4 | - | -
murein D,D-carboxypeptidase (murein5p3p) (periplasm) | H2O + two linked disacharide pentapeptide and tripeptide murein units (uncrosslinked, middle of chain) <=> D-Alanine + two linked disacharide tetrapeptide and tripeptide murein units (uncrosslinked, middle of chain) | cytosol | 3.4.16.4 | - | -
murein L,D-carboxypeptidase (murein4p4p) (periplasm) | H2O + two linked disacharide tetrapeptide murein units (uncrosslinked, middle of chain) <=> D-Alanine + two linked disacharide tetrapeptide and tripeptide murein units (uncrosslinked, middle of chain) | cytosol | 3.4.17.13 | - | -
murein L,D-carboxypeptidase (murein4p3p) (periplasm) | H2O + two linked disacharide tetrapeptide and tripeptide murein units (uncrosslinked, middle of chain) <=> D-Alanine + two linked disacharide tripeptide murein units (uncrosslinked, middle of chain) | cytosol | 3.4.17.13 | - | -
murein D,D-endopeptidase (murein5px4p) (periplasm) | H2O + two disacharide linked murein units, pentapeptide crosslinked tetrapeptide (A2pm->D-ala) (middle of chain) <=> two linked disacharide pentapeptide and tetrapeptide murein units (uncrosslinked, middle of chain) | cytosol | - | - | -
UDPMurAc(oyl-L-Ala-D-gamma-Glu-L-Lys-D-Ala-D-Ala):undecaprenyl- | Undecaprenylphosphate + UDP-N-acetylmuramoyl-L-alanyl-D-glutamyl-L-lysyl-D-alanyl-D-alanine <=> UMP + N-acetylmuramoyl-L-alanyl-D-glutamyl-L-lysyl-D-alanyl-D-alanine-diphosphoundecaprenol | cytosol | 2.7.8.13 | - | -
UDP-N-acetylglucosamine-N-acetylmuramyl-(pentapeptide)pyrophosphoryl-undecaprenol N-acetylglucosamine transferase | UDP-N-acetylglucosamine + N-acetylmuramoyl-L-alanyl-D-glutamyl-L-lysyl-D-alanyl-D-alanine-diphosphoundecaprenol <=> UDP + Undecaprenyl-diphospho-N-acetylmuramoyl-(N-acetylglucosamine)-L-alanyl-D-glutamyl-L-lysyl-D-alanyl-D-alanine | cytosol | 2.4.1.227 | - | -
L-iditol:NAD+ 2-oxidoreductase | NADH + H+ + L-Sorbose => NAD + L-Iditol | cytosol | 1.1.1.14 | - | -
FACOAL140(ISO) | ATP + CoA + H+ + fa1 => PPi + AMP + fa1coa | cytosol | 6.2.1.3 | - | -
isotetradecanoyl-1-acylglycerol-3-phosphate O-acyltransferase | fa1coa + 1-isotetradecanoyl-sn-glycerol 3-phosphate => CoA + 1,2-diisotetradecanoyl-sn-glycerol 3-phosphate | cytosol | 2.3.1.51 | - | -
FACOAL150(anteiso) | ATP + CoA + H+ + fa4 => PPi + AMP + fa4coa | cytosol | 6.2.1.3 | - | -
anteisopentadecanoyl-1-acylglycerol-3-phosphate O-acyltransferase | fa4coa + 1-anteisopentadecanoyl-sn-glycerol 3-phosphate => CoA + 1,2-dianteisopentadecanoyl-sn-glycerol 3-phosphate | cytosol | 2.3.1.51 | - | -
FACOAL150(ISO) | ATP + CoA + H+ + fa3 => PPi + AMP + fa3coa | cytosol | 6.2.1.3 | - | -
isopentadecanoyl-1-acylglycerol-3-phosphate O-acyltransferase | fa3coa + 1-isopentadecanoyl-sn-glycerol 3-phosphate => CoA + 1,2-diisopentadecanoyl-sn-glycerol 3-phosphate | cytosol | 2.3.1.51 | - | -
FACOAL160(ISO) | ATP + CoA + H+ + fa6 => PPi + AMP + fa6coa | cytosol | 6.2.1.3 | - | -
isohexadecanoyl-1-acylglycerol-3-phosphate O-acyltransferase | fa6coa + 1-isohexadecanoyl-sn-glycerol 3-phosphate => CoA + 1,2-diisohexadecanoyl-sn-glycerol 3-phosphate | cytosol | 2.3.1.51 | - | -
FACOAL170(anteiso) | ATP + CoA + H+ + fa12 => PPi + AMP + fa12coa | cytosol | 6.2.1.3 | - | -
anteisoheptadecanoyl-1-acylglycerol-3-phosphate O-acyltransferase | fa12coa + 1-anteisoheptadecanoyl-sn-glycerol 3-phosphate => CoA + 1,2-dianteisoheptadecanoyl-sn-glycerol 3-phosphate | cytosol | 2.3.1.51 | - | -
FACOAL170(ISO) | ATP + CoA + H+ + fa11 => PPi + AMP + fa11coa | cytosol | 6.2.1.3 | - | -
isoheptadecanoyl-1-acylglycerol-3-phosphate O-acyltransferase | fa11coa + 1-isoheptadecanoyl-sn-glycerol 3-phosphate => CoA + 1,2-diisoheptadecanoyl-sn-glycerol 3-phosphate | cytosol | 2.3.1.51 | - | -
tetradecanoyl-ACP:[acyl-carrier-protein] transferase | CoA + Myristoyl-ACP <=> Myristoyl-CoA + ACP | cytosol | 2.3.1.1 | - | -
myristoyl-1-acylglycerol-3-phosphate O-acyltransferase | Myristoyl-CoA + 1-tetradecanoyl-sn-glycerol 3-phosphate => CoA + 1,2-ditetradecanoyl-sn-glycerol 3-phosphate | cytosol | 2.3.1.51 | - | -
1-tetradec-7-enoyl-sn-glycerol 3-phosphate O-acyltransferase (n-C14:1) | Tetradecenoyl-ACP + 1-tetradec-7-enoyl-sn-glycerol 3-phosphate <=> ACP + 1,2-ditetradec-7-enoyl-sn-glycerol 3-phosphate | cytosol | 2.3.1.51 | - | -
1-octadec-7-enoyl-sn-glycerol 3-phosphate O-acyltransferase (n-C18:1) | Octadecenoyl-ACP + 1-octadec-11-enoyl-sn-glycerol 3-phosphate <=> ACP + 1,2-dioctadec-11-enoyl-sn-glycerol 3-phosphate | cytosol | 2.3.1.51 | - | -